One subsystem of Path2Models BMID000000141219, a genome-scale metabolic model of Staphylococcus aureus (strain Mu3 / ATCC 700698): 76 reactions and 57 genes.
The model assigns no subsystems; reactions are grouped by the KEGG pathway of their KEGG reaction, so a group may be only a fragment of its pathway. Arrows are two-way because the pipeline did not curate directions.

- pyruvate + ATP <=> H(+) + ADP + phosphoenolpyruvate in the intracellular. ATP:pyruvate 2-O-phosphotransferase (EC 2.7.1.40), encoded by SAHV_1683 or SAHV_1457.
- H(+) + pyruvate + GTP <=> H(+) + GDP(2-) + phosphoenolpyruvate in the intracellular. GTP:pyruvate 2-O-phosphotransferase (EC 2.7.1.40), encoded by SAHV_1683 or SAHV_1457.
- thioredoxin + GDP(2-) <=> thioredoxin disulfide + H2O + dGDP in the intracellular. 2'-Deoxyguanosine 5'-diphosphate:oxidized-thioredoxin 2'-oxidoreductase (EC 1.17.4.1), encoded by SAHV_0728 or SAHV_0729.
- dGDP + ADP <=> ATP + dGMP(2-) in the intracellular. ATP:dGMP phosphotransferase (EC 2.7.4.12, 2.7.4.8), encoded by SAHV_1199.
- H(+) + dGMP(2-) + ADP <=> ATP + 2'-deoxyguanosine in the intracellular. ATP:deoxyguanosine 5'-phosphotransferase (EC 2.7.1.113, 2.7.1.74), encoded by SAHV_0555 or SAHV_0554.
- guanine + 2-deoxy-alpha-D-ribose 1-phosphate(2-) <=> 2'-deoxyguanosine + phosphate in the intracellular. Deoxyguanosine:orthophosphate ribosyltransferase (EC 2.4.2.1, 2.4.2.4), encoded by SAHV_0135 or SAHV_2122.
- H2O + dGMP(2-) <=> 2'-deoxyguanosine + phosphate in the intracellular. 2'-Deoxyguanosine 5'-monophosphate phosphohydrolase (EC 3.1.3.2, 3.1.3.31, 3.1.3.5, 3.1.3.6, 3.6.1.11), encoded by SAHV_0554.
- H2O + dGTP(3-) <=> H(+) + diphosphate(3-) + dGMP(2-) in the intracellular. 2'-Deoxyguanosine 5'-triphosphate diphosphohydrolase (EC 3.5.4.25, 3.6.1.-, 3.6.1.19, 3.6.1.23, 3.6.1.55, 3.6.1.56), encoded by SAHV_1142.
- H2O + L-glutamine zwitterion + 5-phosphoribosyl diphosphate <=> diphosphate(3-) + 5-phosphonato-D-ribosylaminium(1-) + L-glutamate in the intracellular. 5-phosphoribosylamine:diphosphate phospho-alpha-D-ribosyltransferase (glutamate-amidating) (EC 2.4.2.14), encoded by SAHV_1062.
- H2O + 5'-xanthylate(2-) + ATP + L-glutamine zwitterion <=> 2 H(+) + diphosphate(3-) + GMP(3-) + AMP + L-glutamate in the intracellular. Xanthosine-5'-phosphate:L-glutamine amido-ligase (AMP-forming) (EC 6.3.4.1, 6.3.5.2), encoded by SAHV_0388.
- H2O + ATP + L-glutamine zwitterion + N(2)-formyl-N(1)-(5-phospho-D-ribosyl)glycinamide(2-) <=> H(+) + 2-(Formamido)-N1-(5-prime-phosphoribosyl)acetamidine + ADP + L-glutamate + phosphate in the intracellular. 5'-Phosphoribosylformylglycinamide:L-glutamine amido-ligase (ADP-forming) (EC 6.3.5.3), encoded by SAHV_1060 or SAHV_1061.
- H(+) + ATP + 2-(Formamido)-N1-(5-prime-phosphoribosyl)acetamidine <=> H(+) + 5-amino-1-(5-phosphonato-D-ribosyl)imidazol-3-ium + ADP + phosphate in the intracellular. 2-(Formamido)-N1-(5-phosphoribosyl)acetamidine cyclo-ligase (ADP-forming) (EC 6.3.3.1), encoded by SAHV_1063.
- 2 H(+) + 5-carboxylatoamino-1-(5-O-phosphonato-D-ribosyl)imidazole(3-) + ADP + phosphate <=> ATP + 5-amino-1-(5-phosphonato-D-ribosyl)imidazol-3-ium + bicarbonate in the intracellular. 5-amino-1-(5-phospho-D-ribosyl)imidazole:carbon-dioxide ligase (ADP-forming) (EC 6.3.4.18), encoded by SAHV_1057.
- 2 H(+) + GMP(3-) + NADPH <=> IMP(2-) + NH4(+) + NADP(+) in the intracellular. inosine-5'-phosphate:NADP+ oxidoreductase (aminating) (EC 1.6.6.8, 1.7.1.7), encoded by SAHV_1326.
- H(+) + IMP(2-) + L-aspartate(1-) + GTP <=> 2 H(+) + GDP(2-) + N(6)-(1,2-dicarboxylatoethyl)-AMP(4-) + phosphate in the intracellular. IMP:L-aspartate ligase (GDP-forming) (EC 6.3.4.4), encoded by SAHV_0017.
- AMP + fumarate(2-) <=> N(6)-(1,2-dicarboxylatoethyl)-AMP(4-) in the intracellular. N6-(1,2-dicarboxyethyl)AMP AMP-lyase (fumarate-forming) (EC 4.3.2.2), encoded by SAHV_1893.
- H(+) + GMP(3-) + ATP <=> GDP(2-) + ADP in the intracellular. ATP:GMP phosphotransferase (EC 2.7.4.8), encoded by SAHV_1199.
- A 3'-phosphopolynucleotide + phosphate <=> GDP(2-) + A 3'-phosphopolynucleotide in the intracellular. polyribonucleotide:phosphate guanylyltransferase (EC 2.7.7.8), encoded by SAHV_1264.
- A 3'-phosphopolynucleotide + phosphate <=> A 3'-phosphopolynucleotide + ADP in the intracellular. polyribonucleotide:phosphate adenylyltransferase (EC 2.7.7.8), encoded by SAHV_1264.
- ATP + A 3'-phosphopolynucleotide <=> diphosphate(3-) + A 3'-phosphopolynucleotide in the intracellular. ATP:polynucleotide adenylyltransferase (EC 2.7.7.19, 2.7.7.48, 2.7.7.6), encoded by SAHV_0540 or SAHV_0541 or SAHV_1200 or SAHV_2112 or SAHV_2208.
- A 3'-phosphopolynucleotide + GTP <=> diphosphate(3-) + A 3'-phosphopolynucleotide in the intracellular. GTP:RNA guanylyltransferase (DNA-directed) (EC 2.7.7.48, 2.7.7.6), encoded by SAHV_0540 or SAHV_0541 or SAHV_1200 or SAHV_2112 or SAHV_2208.
- diphosphate(3-) + DNA <=> dATP + DNA in the intracellular. Deoxyadenosine 5'-triphosphate:DNA deoxynucleotidyltransferase (DNA-directed) (EC 2.7.7.7), encoded by SAHV_0002 or SAHV_0475 or SAHV_0481 or SAHV_1254 or SAHV_1574 or SAHV_1676 or SAHV_1689 or SAHV_1879.
- thioredoxin + ATP <=> thioredoxin disulfide + H2O + dATP in the intracellular. 2'-Deoxyadenosine 5'-triphosphate:oxydized-thioredoxin 2'-oxidoreductase (EC 1.17.4.2), encoded by SAHV_2601.
- ATP + dADP <=> dATP + ADP in the intracellular. ATP:dADP phosphotransferase (EC 2.7.4.6), encoded by SAHV_1457 or SAHV_1683.
- pyruvate + dATP <=> H(+) + dADP + phosphoenolpyruvate in the intracellular. dATP:pyruvate 2-O-phosphotransferase (EC 2.7.1.40), encoded by SAHV_1683 or SAHV_1457.
- thioredoxin + ADP <=> thioredoxin disulfide + H2O + dADP in the intracellular. 2'-Deoxyadenosine 5'-diphosphate:oxidized-thioredoxin 2'-oxidoreductase (EC 1.17.4.1), encoded by SAHV_0728 or SAHV_0729.
- dADP + ADP <=> ATP + dAMP in the intracellular. ATP:dAMP phosphotransferase (EC 2.7.4.11, 2.7.4.3), encoded by SAHV_2213.
- H(+) + dAMP + ADP <=> ATP + 2'-deoxyadenosine in the intracellular. ATP:deoxyadenosine 5'-phosphotransferase (EC 2.7.1.74, 2.7.1.76), encoded by SAHV_0554.
- adenine + 2-deoxy-alpha-D-ribose 1-phosphate(2-) <=> 2'-deoxyadenosine + phosphate in the intracellular. Deoxyadenosine:orthophosphate ribosyltransferase (EC 2.4.2.1, 2.4.2.4), encoded by SAHV_0135 or SAHV_2122.
- H2O + dAMP <=> 2'-deoxyadenosine + phosphate in the intracellular. 2'-Deoxyadenosine 5'-monophosphate phosphohydrolase (EC 3.1.3.5), encoded by SAHV_0554.
- thioredoxin + GTP <=> thioredoxin disulfide + H2O + dGTP(3-) in the intracellular. 2'-Deoxyguanosine 5'-triphosphate:oxydized-thioredoxin 2'-oxidoreductase (EC 1.17.4.2), encoded by SAHV_2601.
- H(+) + ATP + dGDP <=> dGTP(3-) + ADP in the intracellular. ATP:dGDP phosphotransferase (EC 2.7.4.6), encoded by SAHV_1457 or SAHV_1683.
- diphosphate(3-) + DNA <=> dGTP(3-) + DNA in the intracellular. Deoxyguanosine 5'-triphosphate:DNA deoxynucleotidyltransferase (DNA-directed) (EC 2.7.7.7), encoded by SAHV_0002 or SAHV_0475 or SAHV_0481 or SAHV_1254 or SAHV_1574 or SAHV_1676 or SAHV_1689 or SAHV_1879.
- pyruvate + dGTP(3-) <=> H(+) + dGDP + phosphoenolpyruvate in the intracellular. dGTP:pyruvate 2-O-phosphotransferase (EC 2.7.1.40), encoded by SAHV_1683 or SAHV_1457.
- adenine + 5-phosphoribosyl diphosphate <=> diphosphate(3-) + AMP in the intracellular. AMP:diphosphate phospho-D-ribosyltransferase (EC 2.4.2.7, 2.4.2.8), encoded by SAHV_1622.
- 2 H(+) + diphosphate(3-) + GMP(3-) + AMP <=> NH4(+) + 5'-xanthylate(2-) + ATP in the intracellular. Xanthosine-5'-phosphate:ammonia ligase (AMP-forming) (EC 6.3.4.1, 6.3.5.2), encoded by SAHV_0388.
- 2 H(+) + urea + H2O <=> CO(2) + 2 NH4(+) in the intracellular. Urea amidohydrolase (EC 3.5.1.5), encoded by SAHV_2272 or SAHV_2273 or SAHV_2274.
- 2 H(+) + carbamoyl phosphate(2-) + ADP <=> CO(2) + NH4(+) + ATP in the intracellular. ATP:carbamate phosphotransferase (EC 2.7.2.2), encoded by SAHV_1160 or SAHV_2616.
- H(+) + NADH(2-) + 5'-xanthylate(2-) <=> IMP(2-) + H2O + NAD(+) in the intracellular. IMP:NAD+ oxidoreductase (EC 1.1.1.205), encoded by SAHV_0387.
- hypoxanthine + 5-phosphoribosyl diphosphate <=> diphosphate(3-) + IMP(2-) in the intracellular. IMP:diphosphate phospho-D-ribosyltransferase (EC 2.4.2.8), encoded by SAHV_0507.
- H2O + ITP(3-) <=> H(+) + diphosphate(3-) + IMP(2-) in the intracellular. Inosine 5'-triphosphate pyrophosphohydrolase (EC 3.6.1.-, 3.6.1.19, 3.6.1.8), encoded by SAHV_1142.
- IMP(2-) + H2O <=> 5-formamido-1-(5-phospho-D-ribosyl)imidazole-4-carboxamide(2-) in the intracellular. IMP 1,2-hydrolase (decyclizing) (EC 2.1.2.3, 3.5.4.10), encoded by SAHV_1065.
- 10-formyltetrahydrofolate(2-) + 5-amino-1-(5-phospho-D-ribosyl)imidazole-4-carboxamide(2-) <=> 5-formamido-1-(5-phospho-D-ribosyl)imidazole-4-carboxamide(2-) + (6S)-5,6,7,8-tetrahydrofolate in the intracellular. 10-Formyltetrahydrofolate:5'-phosphoribosyl-5-amino-4-imidazolecarboxamide formyltransferase (EC 2.1.2.3), encoded by SAHV_1065 or SAHV_1064 or SAHV_1718.
- ATP + 5-amino-1-(5-phospho-D-ribosyl)imidazole-4-carboxamide(2-) + formate <=> 5-formamido-1-(5-phospho-D-ribosyl)imidazole-4-carboxamide(2-) + ADP + phosphate in the intracellular. 5-formaminoimidazole-4-carboxamide-1-beta-D-ribofuranosyl 5'-monophosphate synthetase (EC 6.3.4.-), encoded by SAHV_1065.
- H(+) + N(2)-formyl-N(1)-(5-phospho-D-ribosyl)glycinamide(2-) + (6S)-5,6,7,8-tetrahydrofolate <=> 10-formyltetrahydrofolate(2-) + N(1)-(5-phospho-D-ribosyl)glycinamide(1-) in the intracellular. 10-Formyltetrahydrofolate:5'-phosphoribosylglycinamide formyltransferase (EC 2.1.2.2), encoded by SAHV_1064 or SAHV_1065 or SAHV_1718.
- H(+) + N(1)-(5-phospho-D-ribosyl)glycinamide(1-) + ADP + phosphate <=> glycine + ATP + 5-phosphonato-D-ribosylaminium(1-) in the intracellular. 5-Phospho-D-ribosylamine:glycine ligase (ADP-forming) (EC 6.3.4.13), encoded by SAHV_1066.
- hypoxanthine + D-ribose 5-phosphate <=> IMP(2-) + H2O in the intracellular. 5'-Inosinate phosphoribohydrolase (EC 3.2.2.12), encoded by SAHV_0507.
- 9H-xanthine + 5-phosphoribosyl diphosphate <=> diphosphate(3-) + 5'-xanthylate(2-) in the intracellular. XMP:pyrophosphate phosphoribosyltransferase (EC 2.4.2.22, 2.4.2.8), encoded by SAHV_0507 or SAHV_0385.
- guanine + 5-phosphoribosyl diphosphate <=> diphosphate(3-) + GMP(3-) in the intracellular. GMP:diphosphate 5-phospho-alpha-D-ribosyltransferase (EC 2.4.2.22, 2.4.2.7, 2.4.2.8), encoded by SAHV_0507 or SAHV_0385 or SAHV_1622.
- H2O + GTP <=> H(+) + diphosphate(3-) + GMP(3-) in the intracellular. GTP diphosphohydrolase (diphosphate-forming) (EC 3.5.4.25, 3.6.1.19, 3.6.1.55, 3.6.1.8, 3.6.1.9), encoded by SAHV_1142.
- H(+) + diphosphate(3-) + 5'-xanthylate(2-) <=> XTP(3-) + H2O in the intracellular. XTP pyrophosphohydrolase (EC 3.6.1.-, 3.6.1.19), encoded by SAHV_1142.
- dITP + H2O <=> H(+) + diphosphate(3-) + dIMP in the intracellular. 2'-Deoxyinosine-5'-triphosphate pyrophosphohydrolase (EC 3.6.1.-, 3.6.1.19), encoded by SAHV_1142.
- 5-phosphoribosyl diphosphate + 5-amino-4-imidazolecarboxyamide <=> diphosphate(3-) + 5-amino-1-(5-phospho-D-ribosyl)imidazole-4-carboxamide(2-) in the intracellular. 1-(5'-Phosphoribosyl)-5-amino-4-imidazolecarboxamide:pyrophosphate phosphoribosyltransferase (EC 2.4.2.7), encoded by SAHV_1622.
- (2S)-2-[5-amino-1-(5-O-phosphonato-beta-D-ribosyl)imidazole-4-carboxamido]succinate <=> 5-amino-1-(5-phospho-D-ribosyl)imidazole-4-carboxamide(2-) + fumarate(2-) in the intracellular. 1-(5'-Phosphoribosyl)-5-amino-4-(N-succinocarboxamide)-imidazole AMP-lyase (EC 4.3.2.2), encoded by SAHV_1893.
- H(+) + GTP + ADP <=> ATP + GDP(2-) in the intracellular. ATP:GDP phosphotransferase (EC 2.7.4.6, 2.7.4.8), encoded by SAHV_1457 or SAHV_1683.
- H(+) + AMP + 5-phosphoribosyl diphosphate <=> ATP + D-ribose 5-phosphate in the intracellular. ATP:D-ribose-5-phosphate diphosphotransferase (EC 2.7.6.1), encoded by SAHV_0497.
- alpha-D-ribose 1-phosphate(2-) <=> D-ribose 5-phosphate in the intracellular. D-Ribose 1,5-phosphomutase (EC 5.4.2.2, 5.4.2.7), encoded by SAHV_0138 or SAHV_2475.
- H2O + ADP-D-ribose <=> 2 H(+) + AMP + D-ribose 5-phosphate in the intracellular. ADP-ribose ribophosphohydrolase (EC 3.6.1.-, 3.6.1.13, 3.6.1.21, 3.6.1.53), encoded by SAHV_1487.
- H(+) + (2S)-2-[5-amino-1-(5-O-phosphonato-beta-D-ribosyl)imidazole-4-carboxamido]succinate + ADP + phosphate <=> ATP + L-aspartate(1-) + 5-amino-1-(5-phosphonato-D-ribosyl)imidazole-4-carboxylate in the intracellular. 1-(5-Phosphoribosyl)-5-amino-4-carboxyimidazole:L-aspartate ligase (ADP-forming) (EC 6.3.2.6), encoded by SAHV_1058.
- 5-amino-1-(5-phosphonato-D-ribosyl)imidazole-4-carboxylate <=> 5-carboxylatoamino-1-(5-O-phosphonato-D-ribosyl)imidazole(3-) in the intracellular. 5-carboxyamino-1-(5-phospho-D-ribosyl)imidazole carboxymutase (EC 5.4.99.18), encoded by SAHV_1056.
- ATP + ADP <=> ATP + ADP in the intracellular. ATP:ADP phosphatransferase (EC 2.4.2.12, 2.7.4.6, 3.6.4.10), encoded by SAHV_1457 or SAHV_1683.
- AMP + ATP <=> 2 ADP in the intracellular. ATP:AMP phosphotransferase (EC 2.7.4.3), encoded by SAHV_2213.
- H(+) + ATP + IDP <=> ITP(3-) + ADP in the intracellular. ATP:IDP phosphotransferase (EC 2.7.4.6), encoded by SAHV_1457.
- H(+) + AMP + guanosine 3'-diphosphate 5'-triphosphate <=> ATP + GTP in the intracellular. ATP:GTP 3'-diphosphotransferase (EC 2.7.6.5), encoded by SAHV_1000 or SAHV_1621.
- dIDP + ATP <=> dITP + ADP in the intracellular. ATP:dIDP phosphotransferase (EC 2.7.4.6), encoded by SAHV_1457.
- H(+) + AMP + ADP <=> adenosine + ATP in the intracellular. ATP:adenosine 5'-phosphotransferase (EC 2.7.1.20, 2.7.1.74), encoded by SAHV_0554.
- H2O + adenosine <=> adenine + beta-D-ribose in the intracellular. Adenosine ribohydrolase (EC 3.2.2.1, 3.2.2.7, 3.2.2.8), encoded by SAHV_2267 or SAHV_0135 or SAHV_2122.
- H2O + inosine <=> hypoxanthine + beta-D-ribose in the intracellular. Inosine ribohydrolase (EC 3.2.2.1, 3.2.2.2, 3.2.2.8), encoded by SAHV_2267.
- H2O + guanosine <=> guanine + beta-D-ribose in the intracellular. Guanosine ribohydrolase (EC 3.2.2.1, 3.2.2.2, 3.2.2.8), encoded by SAHV_2267.
- H2O + xanthosine <=> 9H-xanthine + beta-D-ribose in the intracellular. Xanthosine ribohydrolase (EC 3.2.2.1), encoded by SAHV_2267.
- 9H-xanthine + alpha-D-ribose 1-phosphate(2-) <=> xanthosine + phosphate in the intracellular. Xanthosine:orthophosphate ribosyltransferase (EC 2.4.2.-, 2.4.2.1), encoded by SAHV_0135 or SAHV_2122.
- guanine + alpha-D-ribose 1-phosphate(2-) <=> guanosine + phosphate in the intracellular. guanosine:phosphate alpha-D-ribosyltransferase (EC 2.4.2.1, 2.4.2.15), encoded by SAHV_0135 or SAHV_2122.
- hypoxanthine + 2-deoxy-alpha-D-ribose 1-phosphate(2-) <=> phosphate + 2'-deoxyinosine in the intracellular. Deoxyinosine:orthophosphate ribosyltransferase (EC 2.4.2.1, 2.4.2.4), encoded by SAHV_0135 or SAHV_2122.
- hypoxanthine + alpha-D-ribose 1-phosphate(2-) <=> inosine + phosphate in the intracellular. inosine:phosphate alpha-D-ribosyltransferase (EC 2.4.2.1, 2.4.2.15, 2.4.2.44), encoded by SAHV_0135 or SAHV_2122.
- adenosine + phosphate <=> adenine + alpha-D-ribose 1-phosphate(2-) in the intracellular. Adenosine:phosphate alpha-D-ribosyltransferase (EC 2.4.2.1, 2.4.2.28), encoded by SAHV_0135 or SAHV_2122 or SAHV_2267.
- adenosine + phosphate <=> AMP + H2O in the intracellular. Adenosine 5'-monophosphate phosphohydrolase (EC 3.1.3.1, 3.1.3.2, 3.1.3.31, 3.1.3.5, 3.1.3.6, 3.6.1.11, 3.6.1.5, 3.6.1.9), encoded by SAHV_0554.

Genes: SAHV_1683, SAHV_1457, SAHV_0497, SAHV_0138, SAHV_2475, SAHV_0728, SAHV_0729, SAHV_1062, SAHV_1066, SAHV_1064, SAHV_1065, SAHV_1718, SAHV_1063, SAHV_1893, SAHV_1058, SAHV_1264, SAHV_0540, SAHV_0541, SAHV_1200, SAHV_2112, SAHV_2208, SAHV_2601, SAHV_0002, SAHV_0475, SAHV_0481, SAHV_1254, SAHV_1574, SAHV_1676, SAHV_1689, SAHV_1879, SAHV_2213, SAHV_0017, SAHV_1622, SAHV_0135, SAHV_2122, SAHV_2267, SAHV_1326, SAHV_0387, SAHV_0388, SAHV_0507, SAHV_0385, SAHV_1199, SAHV_2272, SAHV_2273, SAHV_2274, SAHV_1000, SAHV_1621, SAHV_1060, SAHV_1061, SAHV_1142, SAHV_0555, SAHV_0554, SAHV_1487, SAHV_1160, SAHV_2616, SAHV_1057, SAHV_1056

Subsystem: Purine metabolism